AGORA 1.03 Mesorhizobium loti MAFF303099: Aminosugar metabolism
Organism: Mesorhizobium loti MAFF303099
11 reactions and 25 genes.

1. Phosphoacetylglucosamine Mutase, EC 5.4.2.3
   N-acetyl-D-glucosamine 6-phosphate(2-) <-> N-Acetyl-D-glucosamine 1-phosphate  (cytosol)
   Genes: g.571.peg.3311

2. UDP-N-Acetylglucosamine Diphosphorylase, EC 2.7.7.23
   N-Acetyl-D-glucosamine 1-phosphate + H+ + UTP -> Diphosphate + UDP-N-acetyl-alpha-D-glucosamine(2-)  (cytosol)
   Genes: 266835.1.peg.660

3. UDP-N-Acetylglucosamine 4-Epimerase, EC 5.1.3.2, 5.1.3.7
   UDP-N-acetyl-alpha-D-glucosamine(2-) <-> UDP-N-acetyl-D-galactosamine(2-)  (cytosol)
   Genes: g.571.peg.5998 or g.571.peg.7051 or g.571.peg.6136 or g.571.peg.964 or g.571.peg.7403 or g.571.peg.6907 or g.571.peg.7294 or g.571.peg.5722 or g.571.peg.3230 or g.571.peg.5135

4. UDP-N-acetylglucosamine acyltransferase, EC 2.3.1.129
   (R)-3-Hydroxytetradecanoyl-[acyl-carrier protein] + UDP-N-acetyl-alpha-D-glucosamine(2-) <-> acyl carrier protein + UDP-3-O-(3-hydroxytetradecanoyl)-N-acetylglucosamine  (cytosol)
   Genes: g.571.peg.4240

5. UDP-N-acetylglucosamine 1-carboxyvinyltransferase (EC 2.5.1.7)
   Phosphoenolpyruvate + UDP-N-acetyl-alpha-D-glucosamine(2-) <-> phosphate + UDP-N-acetyl-3-O-(1-carboxyvinyl)-D-glucosamine  (cytosol)
   Genes: g.571.peg.4021 or g.571.peg.5030

6. N-Acetylglucosamine-6-Phosphate Deacetylase, EC 3.5.1.25
   N-acetyl-D-glucosamine 6-phosphate(2-) + H2O -> acetate + D-Glucosamine 6-phosphate  (cytosol)
   Genes: g.571.peg.2423 or g.571.peg.4778

7. Glucosamine-6-Phosphate Deaminase, EC 3.5.99.6
   D-Glucosamine 6-phosphate + H2O -> D-Fructose 6-phosphate + Ammonium  (cytosol)
   Genes: g.571.peg.2880 or g.571.peg.2941

8. Glutamine-Fructose-6-Phosphate Transaminase, EC 2.6.1.16
   D-Fructose 6-phosphate + L-glutamine -> D-Glucosamine 6-phosphate + L-glutamate(1-)  (cytosol)
   Genes: 266835.1.peg.5007 or 266835.1.peg.5322 or 266835.1.peg.657

9. Hexosaminidase, EC 3.2.1.52
   N,N-diacetylchitobiose + H2O <-> 2 N-acetyl-D-glucosamine  (cytosol)
   Genes: g.571.peg.6532

10. CDPglucose 4,6-hydro-lyase
   CDPglucose -> CDP-4-dehydro-6-deoxy-D-glucose + H2O  (cytosol)
   Genes: g.571.peg.6551

11. beta-1,4-N-acetylmannosaminyltransferase
   UDP-N-acetyl-D-mannosamine + Undecaprenyl diphospho N-acetyl-glucosamine <-> N-Acetyl-beta-D-mannosaminyl-1,4-N-acetyl-D- glucosaminyldiphosphoundecaprenol + H+ + UDP  (cytosol)
   Genes: g.571.peg.4794

Genes: g.571.peg.3311, g.571.peg.2423, g.571.peg.4778, g.571.peg.6532, g.571.peg.6551, g.571.peg.2880, g.571.peg.2941, 266835.1.peg.5007, 266835.1.peg.5322, 266835.1.peg.657, g.571.peg.4794, g.571.peg.5998, g.571.peg.7051, g.571.peg.6136, g.571.peg.964, g.571.peg.7403, g.571.peg.6907, g.571.peg.7294, g.571.peg.5722, g.571.peg.3230, g.571.peg.5135, g.571.peg.4240, g.571.peg.4021, g.571.peg.5030, 266835.1.peg.660